Valine, leucine and isoleucine degradation in Lactiplantibacillus plantarum
Subsystem of Lactobacillus plantarum strain BDGP2 (Tjmoutinho/Lactobacillus), a genome-scale metabolic model of Lactiplantibacillus plantarum. It holds 3 reactions and 1 gene.
The model file names no subsystems; reactions are grouped by the subsystem or pathway that their identifiers have in BiGG, VMH, KEGG or MetaCyc, so a group may be only a fragment of its pathway.

1. L-Isoleucine:2-oxoglutarate aminotransferase (rxn01575_c), EC 2.6.1.42
   2-Oxoglutarate + L-Isoleucine <=> L-Glutamate + 3MOP  (cytosol)
   Genes: 1590_._549_._peg_._353

2. L-Valine:2-oxoglutarate aminotransferase (rxn00903_c), EC 2.6.1.42, 2.6.1.6
   2-Oxoglutarate + L-Valine <=> L-Glutamate + 3-Methyl-2-oxobutanoate  (cytosol)
   Genes: 1590_._549_._peg_._353

3. L-Leucine:2-oxoglutarate aminotransferase (rxn00806_c), EC 2.6.1.42, 2.6.1.6, 2.6.1.67
   2-Oxoglutarate + L-Leucine <=> L-Glutamate + 4MOP  (cytosol)
   Genes: 1590_._549_._peg_._353